Mismatch repair - Bartonella sp. A1379B
KEGG pathway bara03430
Organism: Bartonella sp. A1379B (Prokaryotes > Bacteria > Alphaproteobacteria > Bartonella)
Genes are placed on KEGG's reference pathway by orthology. The organism may not use every step.
Class: Genetic Information Processing > Replication and repair

Genes
* BA1379B_013280: DNA mismatch repair protein MutS [K03555]
* BA1379B_000820: DNA mismatch repair protein MutL [K03572]
* BA1379B_002970: ATP-dependent DNA helicase, Rep family [K03657; EC 5.6.2.4]
* BA1379B_009570: Exodeoxyribonuclease VII large subunit [K03601; EC 3.1.11.6]
* BA1379B_008250: Exodeoxyribonuclease VII small subunit [K03602; EC 3.1.11.6]
* BA1379B_005630: exonuclease RecJ [K07462; EC 3.1.-.-]
* BA1379B_006300: single-strand binding protein [K03111]
* BA1379B_006070: DNA polymerase III, alpha subunit [K02337; EC 2.7.7.7]
* BA1379B_000020: DNA polymerase III, beta subunit [K02338; EC 2.7.7.7]
* BA1379B_000450: DNA polymerase-3 subunit gamma/tau [K02343; EC 2.7.7.7]
* BA1379B_011950: DNA polymerase III, delta subunit [K02340; EC 2.7.7.7]
* BA1379B_005550: DNA polymerase III, delta prime subunit [K02341; EC 2.7.7.7]
* BA1379B_012400: DNA polymerase III, epsilon subunit [K02342; EC 2.7.7.7]
* BA1379B_007070: DNA polymerase III, chi subunit [K02339; EC 2.7.7.7]
* BA1379B_002880: DNA ligase (NAD+) [K01972; EC 6.5.1.2]
